Pathway: Carbon metabolism - Pyrobaculum neutrophilum
KEGG pathway tne01200
Organism: Pyrobaculum neutrophilum (Prokaryotes > Archaea > Thermoproteota > Pyrobaculum)
Derived from the reference map by orthology, which does not show that the pathway is active here.
Class: Pathway map

Carbon metabolism is the most basic aspect of life. This map presents an overall view of central carbon metabolism, where the number of carbons is shown for each compound denoted by a circle, excluding a cofactor (CoA, CoM, THF, or THMPT) that is replaced by an asterisk. The map contains carbon utilization pathways of glycolysis (map00010), pentose phosphate pathway (map00030), and citrate cycle (map00020), and six known carbon fixation pathways (map00710 and map00720) as well as some pathways of methane metabolism (map00680). The six carbon fixation pathways are: (1) reductive pentose phosphate cycle (Calvin cycle) in plants and cyanobacteria that perform oxygenic photosynthesis, (2) reductive citrate cycle in photosynthetic green sulfur bacteria and some chemolithoautotrophs, (3) 3-hydroxypropionate bi-cycle in photosynthetic green nonsulfur bacteria, two variants of 4-hydroxybutyrate pathways in Crenarchaeota called (4) hydroxypropionate-hydroxybutyrate cycle and (5) dicarboxylate-hydroxybutyrate cycle, and (6) reductive acetyl-CoA pathway in methanogenic bacteria.

[Dicarboxylate-hydroxybutyrate cycle (module M00374, complete in this genome)]
1) Acetyl-CoA <=> Pyruvate. 2 Reduced ferredoxin + Acetyl-CoA + CO2 + 2 H+ <=> 2 Oxidized ferredoxin + Pyruvate + CoA (R01196, EC 1.2.7.1, 1.2.7.11). Catalysed by pyruvate ferredoxin oxidoreductase alpha subunit: Tneu_0178, Tneu_1527, Tneu_1796; pyruvate ferredoxin oxidoreductase beta subunit: Tneu_0179, Tneu_1526, Tneu_1795; pyruvate ferredoxin oxidoreductase delta subunit: Tneu_0177, Tneu_1528; pyruvate ferredoxin oxidoreductase gamma subunit: Tneu_0176, Tneu_1529, Tneu_1797; 2-oxoglutarate/2-oxoacid ferredoxin oxidoreductase subunit alpha: Tneu_0131; 2-oxoglutarate/2-oxoacid ferredoxin oxidoreductase subunit beta: Tneu_0130.
2) Pyruvate => Phosphoenolpyruvate. ATP + Pyruvate + H2O <=> AMP + Phosphoenolpyruvate + Orthophosphate (R00199, EC 2.7.9.2). Catalysed by pyruvate, water dikinase: Tneu_1204.
3) Phosphoenolpyruvate => Oxaloacetate. Orthophosphate + Oxaloacetate <=> H2O + Phosphoenolpyruvate + CO2 (R00345, EC 4.1.1.31). Catalysed by phosphoenolpyruvate carboxylase: Tneu_0418.
4) Oxaloacetate <=> (S)-Malate. (S)-Malate + NAD+ <=> Oxaloacetate + NADH + H+ (R00342, EC 1.1.1.37). Catalysed by malate dehydrogenase: Tneu_1509.
5) (S)-Malate <=> Fumarate. (S)-Malate <=> Fumarate + H2O (R01082, EC 4.2.1.2). Catalysed by fumarate hydratase subunit alpha: Tneu_1335; fumarate hydratase subunit beta: Tneu_1334.
6) Fumarate <=> Succinate. Quinone + Succinate <=> Hydroquinone + Fumarate (R02164, EC 1.3.5.1). Catalysed by succinate dehydrogenase flavoprotein subunit: Tneu_0423; succinate dehydrogenase iron-sulfur subunit: Tneu_0424.
7) Succinate <=> Succinyl-CoA. ATP + Succinate + CoA <=> ADP + Orthophosphate + Succinyl-CoA (R00405, EC 6.2.1.5). Catalysed by succinyl-CoA synthetase alpha subunit: Tneu_1464; succinyl-CoA synthetase beta subunit: Tneu_1463.
8) Succinyl-CoA => Succinate semialdehyde. Succinyl-CoA + NADPH + H+ <=> Succinate semialdehyde + NADP+ + CoA (R09280, EC 1.2.1.76). Catalysed by succinyl-CoA reductase: Tneu_0421.
9) Succinate semialdehyde <=> 4-Hydroxybutanoic acid. 4-Hydroxybutanoic acid + NADP+ <=> Succinate semialdehyde + H+ + NADPH (R09281, EC 1.1.1.-). Catalysed by succinate semialdehyde reductase (NADPH): Tneu_0419.
10) 4-Hydroxybutanoic acid => 4-Hydroxybutyryl-CoA. 4-Hydroxybutanoic acid + ATP + CoA <=> 4-Hydroxybutyryl-CoA + AMP + Diphosphate (R09279, EC 6.2.1.40). Catalysed by 4-hydroxybutyrate---CoA ligase (AMP-forming): Tneu_0420.
11) 4-Hydroxybutyryl-CoA <=> Crotonoyl-CoA. 4-Hydroxybutyryl-CoA <=> Crotonoyl-CoA + H2O (R10782, EC 4.2.1.120). Catalysed by 4-hydroxybutyryl-CoA dehydratase / vinylacetyl-CoA-Delta-isomerase: Tneu_0422.
12) Crotonoyl-CoA <=> (S)-3-Hydroxybutanoyl-CoA. (S)-3-Hydroxybutanoyl-CoA <=> Crotonoyl-CoA + H2O (R03026, EC 4.2.1.17). Catalysed by enoyl-CoA hydratase / 3-hydroxyacyl-CoA dehydrogenase: Tneu_0541.
13) (S)-3-Hydroxybutanoyl-CoA <=> Acetoacetyl-CoA. (S)-3-Hydroxybutanoyl-CoA + NAD+ <=> Acetoacetyl-CoA + NADH + H+ (R01975, EC 1.1.1.35). Catalysed by enoyl-CoA hydratase / 3-hydroxyacyl-CoA dehydrogenase: Tneu_0541.
14) Acetoacetyl-CoA <=> Acetyl-CoA. 2 Acetyl-CoA <=> CoA + Acetoacetyl-CoA (R00238, EC 2.3.1.9). Catalysed by acetyl-CoA C-acetyltransferase: Tneu_0249, Tneu_1358.

[Citrate cycle, first carbon oxidation, oxaloacetate => 2-oxoglutarate (module M00010, complete in this genome)]
1) Oxaloacetate + Acetyl-CoA <=> Citrate. Citrate + CoA <=> Acetyl-CoA + H2O + Oxaloacetate (R00351, EC 2.3.3.1, 2.3.3.5). Catalysed by citrate synthase: Tneu_0713.
2) Citrate => Isocitrate. Citrate <=> cis-Aconitate + H2O (R01325, EC 4.2.1.3). Catalysed by aconitate hydratase: Tneu_0614. Then: Isocitrate <=> cis-Aconitate + H2O (R01900, EC 4.2.1.3). Catalysed by aconitate hydratase: Tneu_0614. Alternatively: Citrate <=> Isocitrate (R01324, EC 4.2.1.3). Catalysed by aconitate hydratase: Tneu_0614.
3) Isocitrate => 2-Oxoglutarate. Isocitrate + NADP+ <=> Oxalosuccinate + NADPH + H+ (R01899, EC 1.1.1.42). Catalysed by isocitrate dehydrogenase: Tneu_0698. Then: Oxalosuccinate <=> 2-Oxoglutarate + CO2 (R00268, EC 1.1.1.42). Catalysed by isocitrate dehydrogenase: Tneu_0698. Alternatively: Isocitrate + NADP+ <=> 2-Oxoglutarate + CO2 + NADPH + H+ (R00267, EC 1.1.1.42). Catalysed by isocitrate dehydrogenase: Tneu_0698.

[Pentose phosphate pathway, archaea, fructose-6P => ribose-5P (module M00580, complete in this genome)]
1) D-Fructose 6-phosphate <=> D-arabino-Hex-3-ulose 6-phosphate. D-arabino-Hex-3-ulose 6-phosphate <=> D-Fructose 6-phosphate (R05339, EC 5.3.1.27). Catalysed by 6-phospho-3-hexuloisomerase: Tneu_0610.
2) D-arabino-Hex-3-ulose 6-phosphate <=> D-Ribulose 5-phosphate. D-Ribulose 5-phosphate + Formaldehyde <=> D-arabino-Hex-3-ulose 6-phosphate (R05338, EC 4.1.2.43). Catalysed by 3-hexulose-6-phosphate synthase: Tneu_0708.
3) D-Ribulose 5-phosphate <=> D-Ribose 5-phosphate. D-Ribose 5-phosphate <=> D-Ribulose 5-phosphate (R01056, EC 5.3.1.6). Catalysed by ribose 5-phosphate isomerase A: Tneu_0172.

[Glycolysis (Embden-Meyerhof pathway), glucose => pyruvate (module M00001, partly present)]
1) alpha-D-Glucose => alpha-D-Glucose 6-phosphate. ATP + alpha-D-Glucose <=> ADP + alpha-D-Glucose 6-phosphate (R01786, EC 2.7.1.2). Catalysed by glucokinase: Tneu_1302.
2) alpha-D-Glucose 6-phosphate <=> D-Fructose 6-phosphate (R13199, EC 5.3.1.9). Catalysed by glucose/mannose-6-phosphate isomerase: Tneu_0669.
3) D-Fructose 6-phosphate => D-Fructose 1,6-bisphosphate. Reaction R00756 or R05805. No gene is listed for this step.
4) D-Fructose 1,6-bisphosphate <=> Glycerone phosphate + D-Glyceraldehyde 3-phosphate (R01068, EC 4.1.2.13). Catalysed by fructose 1,6-bisphosphate aldolase/phosphatase: Tneu_0133.
5) Glycerone phosphate <=> D-Glyceraldehyde 3-phosphate. D-Glyceraldehyde 3-phosphate <=> Glycerone phosphate (R01015, EC 5.3.1.1). Catalysed by triosephosphate isomerase (TIM): Tneu_0616.
6) D-Glyceraldehyde 3-phosphate <=> 3-Phospho-D-glyceroyl phosphate. D-Glyceraldehyde 3-phosphate + Orthophosphate + NAD+ <=> 3-Phospho-D-glyceroyl phosphate + NADH + H+ (R01061, EC 1.2.1.59). Catalysed by glyceraldehyde-3-phosphate dehydrogenase (NAD(P)+) (phosphorylating): Tneu_0730. Alternatively: D-Glyceraldehyde 3-phosphate + Orthophosphate + NADP+ <=> 3-Phospho-D-glyceroyl phosphate + NADPH + H+ (R01063, EC 1.2.1.59). Catalysed by glyceraldehyde-3-phosphate dehydrogenase (NAD(P)+) (phosphorylating): Tneu_0730.
7) 3-Phospho-D-glyceroyl phosphate <=> 3-Phospho-D-glycerate. ATP + 3-Phospho-D-glycerate <=> ADP + 3-Phospho-D-glyceroyl phosphate (R01512, EC 2.7.2.3). Catalysed by phosphoglycerate kinase: Tneu_0731.
* Alternative to steps 6-7: D-Glyceraldehyde 3-phosphate => 3-Phospho-D-glycerate. D-Glyceraldehyde 3-phosphate + H2O + 2 Oxidized ferredoxin <=> 3-Phospho-D-glycerate + 2 H+ + 2 Reduced ferredoxin (R07159, EC 1.2.7.6). Catalysed by glyceraldehyde-3-phosphate dehydrogenase (ferredoxin): Tneu_0174.
8) 3-Phospho-D-glycerate <=> 2-Phospho-D-glycerate. 2-Phospho-D-glycerate <=> 3-Phospho-D-glycerate (R01518, EC 5.4.2.12). Catalysed by 2,3-bisphosphoglycerate-independent phosphoglycerate mutase: Tneu_1474.
9) 2-Phospho-D-glycerate <=> Phosphoenolpyruvate. 2-Phospho-D-glycerate <=> Phosphoenolpyruvate + H2O (R00658, EC 4.2.1.11). Catalysed by enolase 1/2/3: Tneu_0053.
10) Phosphoenolpyruvate => Pyruvate. Reaction R00200. No gene is listed for this step.

[Pentose phosphate pathway, non-oxidative phase, fructose-6P => ribose-5P (module M00007, partly present)]
1) D-Fructose 6-phosphate + D-Glyceraldehyde 3-phosphate <=> D-Erythrose 4-phosphate + D-Xylulose 5-phosphate (R01067, EC 2.2.1.1). Catalysed by transketolase: Tneu_0789, Tneu_0790.
2) D-Erythrose 4-phosphate + D-Fructose 6-phosphate <=> Sedoheptulose 7-phosphate + D-Glyceraldehyde 3-phosphate. Reaction R08575. No gene is listed for this step.
3) Sedoheptulose 7-phosphate + D-Glyceraldehyde 3-phosphate <=> D-Ribose 5-phosphate + D-Xylulose 5-phosphate (R01641, EC 2.2.1.1). Catalysed by transketolase: Tneu_0789, Tneu_0790.
4) D-Xylulose 5-phosphate <=> D-Ribulose 5-phosphate. Reaction R01529. No gene is listed for this step.
5) D-Ribulose 5-phosphate <=> D-Ribose 5-phosphate. Reaction R01056 (Tneu_0172), as in step 3 of module M00580.

[Serine biosynthesis, glycerate-3P => serine (module M00020, partly present)]
1) 3-Phospho-D-glycerate => 3-Phosphonooxypyruvate. 3-Phospho-D-glycerate + NAD+ <=> 3-Phosphonooxypyruvate + NADH + H+ (R01513, EC 1.1.1.95). Catalysed by D-3-phosphoglycerate dehydrogenase / 2-oxoglutarate reductase: Tneu_1556.
2) 3-Phosphonooxypyruvate => O-Phospho-L-serine. Reaction R04173. No gene is listed for this step.
3) O-Phospho-L-serine => L-Serine. O-Phospho-L-serine + H2O <=> L-Serine + Orthophosphate (R00582, EC 3.1.3.3). Catalysed by phosphoserine phosphatase: Tneu_1288.

[Further reactions]
* Propenoyl-CoA => Propanoyl-CoA. Propanoyl-CoA + NADP+ <=> Propenoyl-CoA + NADPH + H+ (R00919, EC 1.3.1.84). Catalysed by acryloyl-coenzyme A reductase: Tneu_0785.
* D-Fructose 1,6-bisphosphate => D-Fructose 6-phosphate. D-Fructose 1,6-bisphosphate + H2O <=> D-Fructose 6-phosphate + Orthophosphate (R00762, EC 3.1.3.11). Catalysed by fructose 1,6-bisphosphate aldolase/phosphatase: Tneu_0133.
* Succinyl-CoA <=> 2-Oxoglutarate. 2 Reduced ferredoxin + Succinyl-CoA + CO2 + 2 H+ <=> 2 Oxidized ferredoxin + 2-Oxoglutarate + CoA (R01197, EC 1.2.7.11, 1.2.7.3). Catalysed by 2-oxoglutarate/2-oxoacid ferredoxin oxidoreductase subunit alpha: Tneu_0131; 2-oxoglutarate/2-oxoacid ferredoxin oxidoreductase subunit beta: Tneu_0130.
* Glycine => L-Serine. 5,10-Methylenetetrahydrofolate + Glycine + H2O <=> Tetrahydrofolate + L-Serine (R00945, EC 2.1.2.1). Catalysed by glycine hydroxymethyltransferase: Tneu_0045.
* Acetate => Acetyl-CoA. ATP + Acetate + CoA <=> AMP + Diphosphate + Acetyl-CoA (R00235, EC 6.2.1.1). Catalysed by acetyl-CoA synthetase: Tneu_0385, Tneu_1843.
* 10-Formyltetrahydrofolate => 5,10-Methenyltetrahydrofolate. 5,10-Methenyltetrahydrofolate + H2O <=> 10-Formyltetrahydrofolate + H+ (R01655, EC 3.5.4.9). Catalysed by methylenetetrahydrofolate dehydrogenase (NADP+) / methenyltetrahydrofolate cyclohydrolase: Tneu_1909.
* 5,10-Methenyltetrahydrofolate => 5,10-Methylenetetrahydrofolate. 5,10-Methylenetetrahydrofolate + NADP+ <=> 5,10-Methenyltetrahydrofolate + NADPH (R01220, EC 1.5.1.5). Catalysed by methylenetetrahydrofolate dehydrogenase (NADP+) / methenyltetrahydrofolate cyclohydrolase: Tneu_1909.
* D-Ribose 5-phosphate <=> 5-Phospho-alpha-D-ribose 1-diphosphate. ATP + D-Ribose 5-phosphate <=> AMP + 5-Phospho-alpha-D-ribose 1-diphosphate (R01049, EC 2.7.6.1). Catalysed by ribose-phosphate pyrophosphokinase: Tneu_1747.
* (Z)-But-2-ene-1,2,3-tricarboxylate <=> (2S,3R)-3-Hydroxybutane-1,2,3-tricarboxylate. (2S,3R)-3-Hydroxybutane-1,2,3-tricarboxylate <=> (Z)-But-2-ene-1,2,3-tricarboxylate + H2O (R04425, EC 4.2.1.99). Catalysed by aconitate hydratase A / 2-methylisocitrate dehydratase: Tneu_0614.
* D-Glyceraldehyde => D-Glycerate. D-Glyceraldehyde + H2O + Oxidized ferredoxin <=> D-Glycerate + H+ + Reduced ferredoxin (R08571, EC 1.2.7.5). Catalysed by aldehyde:ferredoxin oxidoreductase: Tneu_1310, Tneu_1927.
* alpha-D-Glucose 6-phosphate <=> beta-D-Fructose 6-phosphate (R02740, EC 5.3.1.9). Catalysed by glucose/mannose-6-phosphate isomerase: Tneu_0669.
* L-Serine => Ammonia + Pyruvate. L-Serine <=> Pyruvate + Ammonia (R00220, EC 4.3.1.19). Catalysed by threonine dehydratase: Tneu_1467.
* Ammonia => Carbamoyl phosphate. ATP + Ammonia + HCO3- <=> ADP + Carbamoyl phosphate + H2O (R00150, EC 2.7.2.2). Catalysed by carbamate kinase: Tneu_0645.
* Formate => CO2. Formate + NAD+ <=> H+ + CO2 + NADH (R00519, EC 1.17.1.9). Catalysed by formate dehydrogenase major subunit: Tneu_1056; formate dehydrogenase iron-sulfur subunit: Tneu_1055; formate dehydrogenase subunit gamma: Tneu_0355, Tneu_1054, Tneu_1063.

[Modules complete in this genome]
* Dicarboxylate-hydroxybutyrate cycle (M00374)
* Citrate cycle, first carbon oxidation, oxaloacetate => 2-oxoglutarate (M00010)
* PRPP biosynthesis, ribose-5P => PRPP (M00005)
* Pentose phosphate pathway, archaea, fructose-6P => ribose-5P (M00580)
* CAM (Crassulacean acid metabolism), dark (M00168)
* Pyruvate oxidation, pyruvate => acetyl-CoA (M00307)
